v4.1.2 (JBiaggi/GECKO): beta-Alanine metabolism
Organism: Yarrowia lipolytica
52 reactions and 11 genes.

- 0.0616875 prot_Q6CD79 + acetaldehyde + H2O + NADP(+) -> acetate + 2 H+ + NADPH in the cytoplasm. aldehyde dehydrogenase (acetaldehyde, NADP) (EC 1.2.1.4), encoded by YALI0C03025g. PMID 15256563. Reaction included due to orthology with S. cerevisiae gene, added by getModelFromHomology
- 0.0615799 prot_Q6C9V7 + acetaldehyde + H2O + NADP(+) -> acetate + 2 H+ + NADPH in the cytoplasm. aldehyde dehydrogenase (acetaldehyde, NADP) (EC 1.2.1.4), encoded by YALI0D07942g. PMID 15256563. Reaction included due to orthology with S. cerevisiae gene, added by getModelFromHomology
- 0.0654201 prot_Q6C7J6 + acetaldehyde + H2O + NADP(+) -> acetate + 2 H+ + NADPH in the cytoplasm. aldehyde dehydrogenase (acetaldehyde, NADP) (EC 1.2.1.4), encoded by YALI0E00264g. PMID 15256563. Reaction included due to orthology with S. cerevisiae gene, added by getModelFromHomology
- 0.0649028 prot_Q6C2W9 + acetaldehyde + H2O + NADP(+) -> acetate + 2 H+ + NADPH in the cytoplasm. aldehyde dehydrogenase (acetaldehyde, NADP) (EC 1.2.1.4), encoded by YALI0F04444g. PMID 15256563. Reaction included due to orthology with S. cerevisiae gene, added by getModelFromHomology
- 0.0616875 prot_Q6CD79 [cytoplasm] + acetaldehyde [mitochondrion] + H2O [mitochondrion] + NAD [mitochondrion] -> acetate [mitochondrion] + 2 H+ [mitochondrion] + NADH [mitochondrion]. aldehyde dehydrogenase (acetylaldehyde, NAD) (EC 1.2.1.5), encoded by YALI0C03025g. PMID 15256563. Reaction included due to orthology with S. cerevisiae gene, added by getModelFromHomology
- 0.0615799 prot_Q6C9V7 [cytoplasm] + acetaldehyde [mitochondrion] + H2O [mitochondrion] + NAD [mitochondrion] -> acetate [mitochondrion] + 2 H+ [mitochondrion] + NADH [mitochondrion]. aldehyde dehydrogenase (acetylaldehyde, NAD) (EC 1.2.1.5), encoded by YALI0D07942g. PMID 15256563. Reaction included due to orthology with S. cerevisiae gene, added by getModelFromHomology
- 0.0654201 prot_Q6C7J6 [cytoplasm] + acetaldehyde [mitochondrion] + H2O [mitochondrion] + NAD [mitochondrion] -> acetate [mitochondrion] + 2 H+ [mitochondrion] + NADH [mitochondrion]. aldehyde dehydrogenase (acetylaldehyde, NAD) (EC 1.2.1.5), encoded by YALI0E00264g. PMID 15256563. Reaction included due to orthology with S. cerevisiae gene, added by getModelFromHomology
- 0.0649028 prot_Q6C2W9 [cytoplasm] + acetaldehyde [mitochondrion] + H2O [mitochondrion] + NAD [mitochondrion] -> acetate [mitochondrion] + 2 H+ [mitochondrion] + NADH [mitochondrion]. aldehyde dehydrogenase (acetylaldehyde, NAD) (EC 1.2.1.5), encoded by YALI0F04444g. PMID 15256563. Reaction included due to orthology with S. cerevisiae gene, added by getModelFromHomology
- 0.0616875 prot_Q6CD79 [cytoplasm] + acetaldehyde [mitochondrion] + H2O [mitochondrion] + NADP(+) [mitochondrion] -> acetate [mitochondrion] + 2 H+ [mitochondrion] + NADPH [mitochondrion]. aldehyde dehydrogenase (acetylaldehyde, NADP) (EC 1.2.1.5), encoded by YALI0C03025g. PMID 15256563. Reaction included due to orthology with S. cerevisiae gene, added by getModelFromHomology
- 0.0615799 prot_Q6C9V7 [cytoplasm] + acetaldehyde [mitochondrion] + H2O [mitochondrion] + NADP(+) [mitochondrion] -> acetate [mitochondrion] + 2 H+ [mitochondrion] + NADPH [mitochondrion]. aldehyde dehydrogenase (acetylaldehyde, NADP) (EC 1.2.1.5), encoded by YALI0D07942g. PMID 15256563. Reaction included due to orthology with S. cerevisiae gene, added by getModelFromHomology
- 0.0654201 prot_Q6C7J6 [cytoplasm] + acetaldehyde [mitochondrion] + H2O [mitochondrion] + NADP(+) [mitochondrion] -> acetate [mitochondrion] + 2 H+ [mitochondrion] + NADPH [mitochondrion]. aldehyde dehydrogenase (acetylaldehyde, NADP) (EC 1.2.1.5), encoded by YALI0E00264g. PMID 15256563. Reaction included due to orthology with S. cerevisiae gene, added by getModelFromHomology
- 0.0649028 prot_Q6C2W9 [cytoplasm] + acetaldehyde [mitochondrion] + H2O [mitochondrion] + NADP(+) [mitochondrion] -> acetate [mitochondrion] + 2 H+ [mitochondrion] + NADPH [mitochondrion]. aldehyde dehydrogenase (acetylaldehyde, NADP) (EC 1.2.1.5), encoded by YALI0F04444g. PMID 15256563. Reaction included due to orthology with S. cerevisiae gene, added by getModelFromHomology
- 0.0616875 prot_Q6CD79 [cytoplasm] + H2O [mitochondrion] + indol-3-ylacetaldehyde [mitochondrion] + NAD [mitochondrion] -> 2 H+ [mitochondrion] + indole-3-acetate [mitochondrion] + NADH [mitochondrion]. aldehyde dehydrogenase (indole-3-acetaldehyde, NAD) (EC 1.2.1.5), encoded by YALI0C03025g. Reaction included due to orthology with S. cerevisiae gene, added by getModelFromHomology
- 0.0615799 prot_Q6C9V7 [cytoplasm] + H2O [mitochondrion] + indol-3-ylacetaldehyde [mitochondrion] + NAD [mitochondrion] -> 2 H+ [mitochondrion] + indole-3-acetate [mitochondrion] + NADH [mitochondrion]. aldehyde dehydrogenase (indole-3-acetaldehyde, NAD) (EC 1.2.1.5), encoded by YALI0D07942g. Reaction included due to orthology with S. cerevisiae gene, added by getModelFromHomology
- 0.0654201 prot_Q6C7J6 [cytoplasm] + H2O [mitochondrion] + indol-3-ylacetaldehyde [mitochondrion] + NAD [mitochondrion] -> 2 H+ [mitochondrion] + indole-3-acetate [mitochondrion] + NADH [mitochondrion]. aldehyde dehydrogenase (indole-3-acetaldehyde, NAD) (EC 1.2.1.5), encoded by YALI0E00264g. Reaction included due to orthology with S. cerevisiae gene, added by getModelFromHomology
- 0.0649028 prot_Q6C2W9 [cytoplasm] + H2O [mitochondrion] + indol-3-ylacetaldehyde [mitochondrion] + NAD [mitochondrion] -> 2 H+ [mitochondrion] + indole-3-acetate [mitochondrion] + NADH [mitochondrion]. aldehyde dehydrogenase (indole-3-acetaldehyde, NAD) (EC 1.2.1.5), encoded by YALI0F04444g. Reaction included due to orthology with S. cerevisiae gene, added by getModelFromHomology
- 0.0616875 prot_Q6CD79 + H2O + indol-3-ylacetaldehyde + NADP(+) -> 2 H+ + indole-3-acetate + NADPH in the cytoplasm. aldehyde dehydrogenase (indole-3-acetaldehyde, NADP) (EC 1.2.1.4), encoded by YALI0C03025g. Reaction included due to orthology with S. cerevisiae gene, added by getModelFromHomology
- 0.0615799 prot_Q6C9V7 + H2O + indol-3-ylacetaldehyde + NADP(+) -> 2 H+ + indole-3-acetate + NADPH in the cytoplasm. aldehyde dehydrogenase (indole-3-acetaldehyde, NADP) (EC 1.2.1.4), encoded by YALI0D07942g. Reaction included due to orthology with S. cerevisiae gene, added by getModelFromHomology
- 0.0654201 prot_Q6C7J6 + H2O + indol-3-ylacetaldehyde + NADP(+) -> 2 H+ + indole-3-acetate + NADPH in the cytoplasm. aldehyde dehydrogenase (indole-3-acetaldehyde, NADP) (EC 1.2.1.4), encoded by YALI0E00264g. Reaction included due to orthology with S. cerevisiae gene, added by getModelFromHomology
- 0.0649028 prot_Q6C2W9 + H2O + indol-3-ylacetaldehyde + NADP(+) -> 2 H+ + indole-3-acetate + NADPH in the cytoplasm. aldehyde dehydrogenase (indole-3-acetaldehyde, NADP) (EC 1.2.1.4), encoded by YALI0F04444g. Reaction included due to orthology with S. cerevisiae gene, added by getModelFromHomology
- 0.0616875 prot_Q6CD79 [cytoplasm] + H2O [mitochondrion] + indol-3-ylacetaldehyde [mitochondrion] + NADP(+) [mitochondrion] -> 2 H+ [mitochondrion] + indole-3-acetate [mitochondrion] + NADPH [mitochondrion]. aldehyde dehydrogenase (indole-3-acetaldehyde, NADP) (EC 1.2.1.5), encoded by YALI0C03025g. PMID 9675847. Reaction included due to orthology with S. cerevisiae gene, added by getModelFromHomology
- 0.0615799 prot_Q6C9V7 [cytoplasm] + H2O [mitochondrion] + indol-3-ylacetaldehyde [mitochondrion] + NADP(+) [mitochondrion] -> 2 H+ [mitochondrion] + indole-3-acetate [mitochondrion] + NADPH [mitochondrion]. aldehyde dehydrogenase (indole-3-acetaldehyde, NADP) (EC 1.2.1.5), encoded by YALI0D07942g. PMID 9675847. Reaction included due to orthology with S. cerevisiae gene, added by getModelFromHomology
- 0.0654201 prot_Q6C7J6 [cytoplasm] + H2O [mitochondrion] + indol-3-ylacetaldehyde [mitochondrion] + NADP(+) [mitochondrion] -> 2 H+ [mitochondrion] + indole-3-acetate [mitochondrion] + NADPH [mitochondrion]. aldehyde dehydrogenase (indole-3-acetaldehyde, NADP) (EC 1.2.1.5), encoded by YALI0E00264g. PMID 9675847. Reaction included due to orthology with S. cerevisiae gene, added by getModelFromHomology
- 0.0649028 prot_Q6C2W9 [cytoplasm] + H2O [mitochondrion] + indol-3-ylacetaldehyde [mitochondrion] + NADP(+) [mitochondrion] -> 2 H+ [mitochondrion] + indole-3-acetate [mitochondrion] + NADPH [mitochondrion]. aldehyde dehydrogenase (indole-3-acetaldehyde, NADP) (EC 1.2.1.5), encoded by YALI0F04444g. PMID 9675847. Reaction included due to orthology with S. cerevisiae gene, added by getModelFromHomology
- 0.2961 prot_Q6CD79 + H2O + NAD + phenylacetaldehyde -> 2 H+ + NADH + phenylacetic acid in the cytoplasm. aldehyde dehydrogenase (phenylacetaldehyde, NAD) (EC 1.2.1.3), encoded by YALI0C03025g. PMID 8801420. Reaction included due to bidirectional BLAST with S. cerevisiae gene, added by getModelFromHomology
- 0.295583 prot_Q6C9V7 + H2O + NAD + phenylacetaldehyde -> 2 H+ + NADH + phenylacetic acid in the cytoplasm. aldehyde dehydrogenase (phenylacetaldehyde, NAD) (EC 1.2.1.3), encoded by YALI0D07942g. PMID 8801420. Reaction included due to bidirectional BLAST with S. cerevisiae gene, added by getModelFromHomology
- 0.314017 prot_Q6C7J6 + H2O + NAD + phenylacetaldehyde -> 2 H+ + NADH + phenylacetic acid in the cytoplasm. aldehyde dehydrogenase (phenylacetaldehyde, NAD) (EC 1.2.1.3), encoded by YALI0E00264g. PMID 8801420. Reaction included due to bidirectional BLAST with S. cerevisiae gene, added by getModelFromHomology
- 0.311533 prot_Q6C2W9 + H2O + NAD + phenylacetaldehyde -> 2 H+ + NADH + phenylacetic acid in the cytoplasm. aldehyde dehydrogenase (phenylacetaldehyde, NAD) (EC 1.2.1.3), encoded by YALI0F04444g. PMID 8801420. Reaction included due to bidirectional BLAST with S. cerevisiae gene, added by getModelFromHomology
- 0.0616875 prot_Q6CD79 [cytoplasm] + 4-aminobutanal [mitochondrion] + H2O [mitochondrion] + NAD [mitochondrion] -> gamma-aminobutyrate [mitochondrion] + 2 H+ [mitochondrion] + NADH [mitochondrion]. Aminobutyraldehyde dehydrogenase (EC 1.2.1.5), encoded by YALI0C03025g.
- 0.0615799 prot_Q6C9V7 [cytoplasm] + 4-aminobutanal [mitochondrion] + H2O [mitochondrion] + NAD [mitochondrion] -> gamma-aminobutyrate [mitochondrion] + 2 H+ [mitochondrion] + NADH [mitochondrion]. Aminobutyraldehyde dehydrogenase (EC 1.2.1.5), encoded by YALI0D07942g.
- 0.0654201 prot_Q6C7J6 [cytoplasm] + 4-aminobutanal [mitochondrion] + H2O [mitochondrion] + NAD [mitochondrion] -> gamma-aminobutyrate [mitochondrion] + 2 H+ [mitochondrion] + NADH [mitochondrion]. Aminobutyraldehyde dehydrogenase (EC 1.2.1.5), encoded by YALI0E00264g.
- 0.0649028 prot_Q6C2W9 [cytoplasm] + 4-aminobutanal [mitochondrion] + H2O [mitochondrion] + NAD [mitochondrion] -> gamma-aminobutyrate [mitochondrion] + 2 H+ [mitochondrion] + NADH [mitochondrion]. Aminobutyraldehyde dehydrogenase (EC 1.2.1.5), encoded by YALI0F04444g.
- N(1)-acetylspermine + 0.337806 prot_Q6CDJ6 + H2O + oxygen -> N(1)-acetylspermidine + 3-aminopropanal + hydrogen peroxide in the cytoplasm. poylamine oxidase (EC 1.5.3.17), encoded by YALI0B23430g. PMID 12670477. Reaction curated in iYali4.0
- N(1)-acetylspermidine + 0.337806 prot_Q6CDJ6 + H2O + oxygen -> N-acetylputrescine + 3-aminopropanal + hydrogen peroxide in the cytoplasm. polyamine oxidase (EC 1.5.3.17), encoded by YALI0B23430g. PMID 12670477. Reaction curated in iYali4.0
- 0.0616875 prot_Q6CD79 + 3-aminopropanal + H2O + NAD -> beta-alanine + 2 H+ + NADH in the cytoplasm. aldehyde dehydrogenase (3-aminopropanal, NAD) (EC 1.2.1.3), encoded by YALI0C03025g. PMID 12586697. Reaction included due to bidirectional BLAST with S. cerevisiae gene, added by getModelFromHomology
- 3.08897 prot_Q6CFK9 + (R)-pantoate + ATP + beta-alanine -> (R)-pantothenate + AMP + diphosphate + H+ in the cytoplasm. pantothenate synthase (EC 6.3.2.1), encoded by YALI0B06006g. Reaction included due to orthology and bidirectional BLAST with S. cerevisiae gene, added by getModelFromHomology
- 0.0615799 prot_Q6C9V7 + 3-aminopropanal + H2O + NAD -> beta-alanine + 2 H+ + NADH in the cytoplasm. aldehyde dehydrogenase (3-aminopropanal, NAD) (EC 1.2.1.3), encoded by YALI0D07942g. PMID 12586697. Reaction included due to bidirectional BLAST with S. cerevisiae gene, added by getModelFromHomology
- 0.0654201 prot_Q6C7J6 + 3-aminopropanal + H2O + NAD -> beta-alanine + 2 H+ + NADH in the cytoplasm. aldehyde dehydrogenase (3-aminopropanal, NAD) (EC 1.2.1.3), encoded by YALI0E00264g. PMID 12586697. Reaction included due to bidirectional BLAST with S. cerevisiae gene, added by getModelFromHomology
- 0.0649028 prot_Q6C2W9 + 3-aminopropanal + H2O + NAD -> beta-alanine + 2 H+ + NADH in the cytoplasm. aldehyde dehydrogenase (3-aminopropanal, NAD) (EC 1.2.1.3), encoded by YALI0F04444g. PMID 12586697. Reaction included due to bidirectional BLAST with S. cerevisiae gene, added by getModelFromHomology
- 0.566629 prot_Q6C706 + putrescine + S-adenosylmethioninamine -> 5'-S-methyl-5'-thioadenosine + H+ + spermidine in the cytoplasm. spermidine synthase (EC 2.5.1.16), encoded by YALI0E04763g.
- 0.60277 prot_Q6C706 + S-adenosylmethioninamine + spermidine -> 5'-S-methyl-5'-thioadenosine + H+ + spermine in the cytoplasm. spermine synthase (EC 2.5.1.22), encoded by YALI0E04763g.
- 0.337806 prot_Q6CDJ6 + H2O + oxygen + spermine -> 3-aminopropanal + hydrogen peroxide + spermidine in the cytoplasm. poylamine oxidase (EC 1.5.3.17), encoded by YALI0B23430g. PMID 12670477. Reaction curated in iYali4.0
- 0.402019 prot_Q6C3P7 + S-adenosylmethioninamine + spermidine -> 5'-S-methyl-5'-thioadenosine + H+ + spermine in the cytoplasm. spermine synthase (EC 2.5.1.22), encoded by YALI0E33143g.
- 0.402019 prot_Q6C3P7 + putrescine + S-adenosylmethioninamine -> 5'-S-methyl-5'-thioadenosine + H+ + spermidine in the cytoplasm. spermidine synthase (EC 2.5.1.16), encoded by YALI0E33143g.
- 0.0616875 prot_Q6CD79 + acetaldehyde + H2O + NAD -> acetate + H+ + NADH in the cytoplasm. acetaldehyde dehydrogenase (EC 1.2.1.3), encoded by YALI0C03025g. Reaction included due to bidirectional BLAST with S. cerevisiae gene, added by getModelFromHomology
- 0.0615799 prot_Q6C9V7 + acetaldehyde + H2O + NAD -> acetate + H+ + NADH in the cytoplasm. acetaldehyde dehydrogenase (EC 1.2.1.3), encoded by YALI0D07942g. Reaction included due to bidirectional BLAST with S. cerevisiae gene, added by getModelFromHomology
- 0.0654201 prot_Q6C7J6 + acetaldehyde + H2O + NAD -> acetate + H+ + NADH in the cytoplasm. acetaldehyde dehydrogenase (EC 1.2.1.3), encoded by YALI0E00264g. Reaction included due to bidirectional BLAST with S. cerevisiae gene, added by getModelFromHomology
- 0.0649028 prot_Q6C2W9 + acetaldehyde + H2O + NAD -> acetate + H+ + NADH in the cytoplasm. acetaldehyde dehydrogenase (EC 1.2.1.3), encoded by YALI0F04444g. Reaction included due to bidirectional BLAST with S. cerevisiae gene, added by getModelFromHomology
- 0.286032 prot_Q6C2F2 + H+ + L-aspartate -> beta-alanine + carbon dioxide in the cytoplasm. L-aspartate 1-carboxy-lyase (beta-alanine-forming) (EC 4.1.1.15), encoded by YALI0F08415g. Reaction included from KEGG
- 0.255723 prot_Q6CBP5 + H+ + L-aspartate -> beta-alanine + carbon dioxide in the cytoplasm. L-aspartate 1-carboxy-lyase (beta-alanine-forming) (EC 4.1.1.15), encoded by YALI0C16753g. Reaction included from KEGG
- 0.32122 prot_Q6C5G6 + 2-oxoglutarate + gamma-aminobutyrate -> L-glutamate + succinic semialdehyde in the cytoplasm. 4-aminobutyrate transaminase (EC 2.6.1.19), encoded by YALI0E18238g. PMID 10590462. Reaction included due to bidirectional BLAST with S. cerevisiae gene, added by getModelFromHomology
- 0.286032 prot_Q6C2F2 + H+ + L-glutamate -> carbon dioxide + gamma-aminobutyrate in the cytoplasm. glutamate decarboxylase (EC 4.1.1.15), encoded by YALI0F08415g. PMID 11031268. Reaction included due to orthology and bidirectional BLAST with S. cerevisiae gene, added by getModelFromHomology

Genes: YALI0E18238g, YALI0C03025g, YALI0D07942g, YALI0E00264g, YALI0F04444g, YALI0F08415g, YALI0B06006g, YALI0B23430g, YALI0E04763g, YALI0E33143g, YALI0C16753g